Metabolic pathways - Streptomyces drozdowiczii (part 1 of 8)
KEGG pathway sdrz01100
Organism: Streptomyces drozdowiczii (Prokaryotes > Bacteria > Actinomycetota > Streptomyces)
Projected from a reference pathway through KEGG orthologs, so not all of it need apply to this organism.
Class: Pathway map

beta-Oxidation (module M00087, complete in this genome)
(1) Palmitoyl-CoA <=> trans-Hexadec-2-enoyl-CoA. Palmitoyl-CoA + FAD <=> trans-Hexadec-2-enoyl-CoA + FADH2 (R01279, EC 1.3.3.6, 1.3.8.7, 1.3.8.8). Catalysed by acyl-CoA oxidase: NEH16_28745, NEH16_29100; acyl-CoA dehydrogenase: NEH16_06275, NEH16_25560; long-chain-acyl-CoA dehydrogenase: NEH16_03530, NEH16_20765.
(2) trans-Hexadec-2-enoyl-CoA <=> (S)-3-Hydroxyhexadecanoyl-CoA. (S)-3-Hydroxyhexadecanoyl-CoA <=> trans-Hexadec-2-enoyl-CoA + H2O (R04738, EC 4.2.1.17). Catalysed by enoyl-CoA hydratase: NEH16_09250; 3-hydroxyacyl-CoA dehydrogenase / enoyl-CoA hydratase / 3-hydroxybutyryl-CoA epimerase: NEH16_03520.
(3) (S)-3-Hydroxyhexadecanoyl-CoA <=> 3-Oxopalmitoyl-CoA. (S)-3-Hydroxyhexadecanoyl-CoA + NAD+ <=> 3-Oxopalmitoyl-CoA + NADH + H+ (R04737, EC 1.1.1.35). Catalysed by 3-hydroxyacyl-CoA dehydrogenase / enoyl-CoA hydratase / 3-hydroxybutyryl-CoA epimerase: NEH16_03520.
(4) 3-Oxopalmitoyl-CoA <=> Tetradecanoyl-CoA + Acetyl-CoA. Tetradecanoyl-CoA + Acetyl-CoA <=> CoA + 3-Oxopalmitoyl-CoA (R03991, EC 2.3.1.16). Catalysed by acetyl-CoA acyltransferase: NEH16_05805.
(5) Tetradecanoyl-CoA <=> trans-Tetradec-2-enoyl-CoA. Tetradecanoyl-CoA + FAD <=> trans-Tetradec-2-enoyl-CoA + FADH2 (R03990, EC 1.3.3.6, 1.3.8.7, 1.3.8.8). Catalysed by acyl-CoA oxidase: NEH16_28745, NEH16_29100; acyl-CoA dehydrogenase: NEH16_06275, NEH16_25560; long-chain-acyl-CoA dehydrogenase: NEH16_03530, NEH16_20765.
(6) trans-Tetradec-2-enoyl-CoA <=> (S)-3-Hydroxytetradecanoyl-CoA. (S)-3-Hydroxytetradecanoyl-CoA <=> trans-Tetradec-2-enoyl-CoA + H2O (R04740, EC 4.2.1.17). Catalysed by enoyl-CoA hydratase: NEH16_09250; 3-hydroxyacyl-CoA dehydrogenase / enoyl-CoA hydratase / 3-hydroxybutyryl-CoA epimerase: NEH16_03520.
(7) (S)-3-Hydroxytetradecanoyl-CoA <=> 3-Oxotetradecanoyl-CoA. (S)-3-Hydroxytetradecanoyl-CoA + NAD+ <=> 3-Oxotetradecanoyl-CoA + NADH (R04739, EC 1.1.1.35). Catalysed by 3-hydroxyacyl-CoA dehydrogenase / enoyl-CoA hydratase / 3-hydroxybutyryl-CoA epimerase: NEH16_03520.
(8) 3-Oxotetradecanoyl-CoA <=> Lauroyl-CoA + Acetyl-CoA. Lauroyl-CoA + Acetyl-CoA <=> CoA + 3-Oxotetradecanoyl-CoA (R03858, EC 2.3.1.16). Catalysed by acetyl-CoA acyltransferase: NEH16_05805.
(9) Lauroyl-CoA <=> 2-trans-Dodecenoyl-CoA. Lauroyl-CoA + FAD <=> 2-trans-Dodecenoyl-CoA + FADH2 (R03857, EC 1.3.3.6, 1.3.8.7, 1.3.8.8). Catalysed by acyl-CoA oxidase: NEH16_28745, NEH16_29100; acyl-CoA dehydrogenase: NEH16_06275, NEH16_25560; long-chain-acyl-CoA dehydrogenase: NEH16_03530, NEH16_20765.
(10) 2-trans-Dodecenoyl-CoA <=> (S)-3-Hydroxydodecanoyl-CoA. (S)-3-Hydroxydodecanoyl-CoA <=> 2-trans-Dodecenoyl-CoA + H2O (R04170, EC 4.2.1.17). Catalysed by enoyl-CoA hydratase: NEH16_09250; 3-hydroxyacyl-CoA dehydrogenase / enoyl-CoA hydratase / 3-hydroxybutyryl-CoA epimerase: NEH16_03520.
(11) (S)-3-Hydroxydodecanoyl-CoA <=> 3-Oxododecanoyl-CoA. (S)-3-Hydroxydodecanoyl-CoA + NAD+ <=> 3-Oxododecanoyl-CoA + NADH + H+ (R04741, EC 1.1.1.35). Catalysed by 3-hydroxyacyl-CoA dehydrogenase / enoyl-CoA hydratase / 3-hydroxybutyryl-CoA epimerase: NEH16_03520.
(12) 3-Oxododecanoyl-CoA <=> Decanoyl-CoA + Acetyl-CoA. Decanoyl-CoA + Acetyl-CoA <=> CoA + 3-Oxododecanoyl-CoA (R04742, EC 2.3.1.16). Catalysed by acetyl-CoA acyltransferase: NEH16_05805.
(13) Decanoyl-CoA <=> trans-Dec-2-enoyl-CoA. Decanoyl-CoA + FAD <=> trans-Dec-2-enoyl-CoA + FADH2 (R04754, EC 1.3.3.6, 1.3.8.7, 1.3.8.8). Catalysed by acyl-CoA oxidase: NEH16_28745, NEH16_29100; acyl-CoA dehydrogenase: NEH16_06275, NEH16_25560; long-chain-acyl-CoA dehydrogenase: NEH16_03530, NEH16_20765.
(14) trans-Dec-2-enoyl-CoA <=> (S)-Hydroxydecanoyl-CoA. (S)-Hydroxydecanoyl-CoA <=> trans-Dec-2-enoyl-CoA + H2O (R04744, EC 4.2.1.17). Catalysed by enoyl-CoA hydratase: NEH16_09250; 3-hydroxyacyl-CoA dehydrogenase / enoyl-CoA hydratase / 3-hydroxybutyryl-CoA epimerase: NEH16_03520.
(15) (S)-Hydroxydecanoyl-CoA <=> 3-Oxodecanoyl-CoA. Reaction R04743. No gene is listed for this step.
(16) 3-Oxodecanoyl-CoA <=> Octanoyl-CoA + Acetyl-CoA. Octanoyl-CoA + Acetyl-CoA <=> CoA + 3-Oxodecanoyl-CoA (R03778, EC 2.3.1.16). Catalysed by acetyl-CoA acyltransferase: NEH16_05805.
(17) Octanoyl-CoA <=> trans-Oct-2-enoyl-CoA. Octanoyl-CoA + FAD <=> trans-Oct-2-enoyl-CoA + FADH2 (R03777, EC 1.3.3.6, 1.3.8.7, 1.3.8.8). Catalysed by acyl-CoA oxidase: NEH16_28745, NEH16_29100; acyl-CoA dehydrogenase: NEH16_06275, NEH16_25560; long-chain-acyl-CoA dehydrogenase: NEH16_03530, NEH16_20765.
(18) trans-Oct-2-enoyl-CoA <=> (S)-3-Hydroxyoctanoyl-CoA. (S)-3-Hydroxyoctanoyl-CoA <=> trans-Oct-2-enoyl-CoA + H2O (R04746, EC 4.2.1.17). Catalysed by enoyl-CoA hydratase: NEH16_09250; 3-hydroxyacyl-CoA dehydrogenase / enoyl-CoA hydratase / 3-hydroxybutyryl-CoA epimerase: NEH16_03520.
(19) (S)-3-Hydroxyoctanoyl-CoA <=> 3-Oxooctanoyl-CoA. (S)-3-Hydroxyoctanoyl-CoA + NAD+ <=> 3-Oxooctanoyl-CoA + NADH + H+ (R04745, EC 1.1.1.35). Catalysed by 3-hydroxyacyl-CoA dehydrogenase / enoyl-CoA hydratase / 3-hydroxybutyryl-CoA epimerase: NEH16_03520.
(20) 3-Oxooctanoyl-CoA <=> Hexanoyl-CoA + Acetyl-CoA. Hexanoyl-CoA + Acetyl-CoA <=> CoA + 3-Oxooctanoyl-CoA (R04747, EC 2.3.1.16). Catalysed by acetyl-CoA acyltransferase: NEH16_05805.
(21) Hexanoyl-CoA <=> trans-Hex-2-enoyl-CoA. Hexanoyl-CoA + FAD <=> trans-Hex-2-enoyl-CoA + FADH2 (R04751, EC 1.3.3.6, 1.3.8.7, 1.3.8.8). Catalysed by acyl-CoA oxidase: NEH16_28745, NEH16_29100; acyl-CoA dehydrogenase: NEH16_06275, NEH16_25560; long-chain-acyl-CoA dehydrogenase: NEH16_03530, NEH16_20765.
(22) trans-Hex-2-enoyl-CoA <=> (S)-Hydroxyhexanoyl-CoA. (S)-Hydroxyhexanoyl-CoA <=> trans-Hex-2-enoyl-CoA + H2O (R04749, EC 4.2.1.17). Catalysed by enoyl-CoA hydratase: NEH16_09250; 3-hydroxyacyl-CoA dehydrogenase / enoyl-CoA hydratase / 3-hydroxybutyryl-CoA epimerase: NEH16_03520.
(23) (S)-Hydroxyhexanoyl-CoA <=> 3-Oxohexanoyl-CoA. (S)-Hydroxyhexanoyl-CoA + NAD+ <=> 3-Oxohexanoyl-CoA + NADH + H+ (R04748, EC 1.1.1.35). Catalysed by 3-hydroxyacyl-CoA dehydrogenase / enoyl-CoA hydratase / 3-hydroxybutyryl-CoA epimerase: NEH16_03520.
(24) 3-Oxohexanoyl-CoA <=> Butanoyl-CoA + Acetyl-CoA. Acetyl-CoA + Butanoyl-CoA <=> CoA + 3-Oxohexanoyl-CoA (R01177, EC 2.3.1.16, 2.3.1.9). Catalysed by acetyl-CoA C-acetyltransferase: NEH16_03525, NEH16_05380, NEH16_18140, NEH16_19255; acetyl-CoA acyltransferase: NEH16_05805.
(25) Butanoyl-CoA <=> Crotonoyl-CoA. Butanoyl-CoA + FAD <=> FADH2 + Crotonoyl-CoA (R01175, EC 1.3.3.6, 1.3.8.7). Catalysed by acyl-CoA oxidase: NEH16_28745, NEH16_29100; acyl-CoA dehydrogenase: NEH16_06275, NEH16_25560.
(26) Crotonoyl-CoA <=> (S)-3-Hydroxybutanoyl-CoA. (S)-3-Hydroxybutanoyl-CoA <=> Crotonoyl-CoA + H2O (R03026, EC 4.2.1.17). Catalysed by enoyl-CoA hydratase: NEH16_09250; 3-hydroxyacyl-CoA dehydrogenase / enoyl-CoA hydratase / 3-hydroxybutyryl-CoA epimerase: NEH16_03520.
(27) (S)-3-Hydroxybutanoyl-CoA <=> Acetoacetyl-CoA. (S)-3-Hydroxybutanoyl-CoA + NAD+ <=> Acetoacetyl-CoA + NADH + H+ (R01975, EC 1.1.1.35). Catalysed by 3-hydroxyacyl-CoA dehydrogenase / enoyl-CoA hydratase / 3-hydroxybutyryl-CoA epimerase: NEH16_03520.
(28) Acetoacetyl-CoA <=> Acetyl-CoA. 2 Acetyl-CoA <=> CoA + Acetoacetyl-CoA (R00238, EC 2.3.1.16, 2.3.1.9). Catalysed by acetyl-CoA C-acetyltransferase: NEH16_03525, NEH16_05380, NEH16_18140, NEH16_19255; acetyl-CoA acyltransferase: NEH16_05805.

Pentose phosphate pathway (Pentose phosphate cycle) (module M00004, complete in this genome)
(1) beta-D-Glucose 6-phosphate <=> D-Glucono-1,5-lactone 6-phosphate. beta-D-Glucose 6-phosphate + NADP+ <=> D-Glucono-1,5-lactone 6-phosphate + NADPH + H+ (R02736, EC 1.1.1.363, 1.1.1.49). Catalysed by glucose-6-phosphate 1-dehydrogenase: zwf (NEH16_24500), zwf (NEH16_30940). Alternatively: beta-D-Glucose 6-phosphate + NAD+ <=> D-Glucono-1,5-lactone 6-phosphate + NADH + H+ (R10907, EC 1.1.1.363). Catalysed by glucose-6-phosphate 1-dehydrogenase: zwf.
(2) D-Glucono-1,5-lactone 6-phosphate <=> 6-Phospho-D-gluconate. D-Glucono-1,5-lactone 6-phosphate + H2O <=> 6-Phospho-D-gluconate (R02035, EC 3.1.1.31). Catalysed by 6-phosphogluconolactonase: pgl (NEH16_24490); 6-phosphogluconolactonase: NEH16_04970.
(3) 6-Phospho-D-gluconate <=> D-Ribulose 5-phosphate. 6-Phospho-D-gluconate + NADP+ <=> D-Ribulose 5-phosphate + CO2 + NADPH + H+ (R01528, EC 1.1.1.44). Catalysed by 6-phosphogluconate dehydrogenase: gnd (NEH16_15905). Alternatively: 6-Phospho-D-gluconate + NAD+ <=> D-Ribulose 5-phosphate + CO2 + NADH + H+ (R10221, EC 1.1.1.343). Catalysed by 6-phosphogluconate dehydrogenase: gnd.
(4) D-Ribulose 5-phosphate <=> D-Xylulose 5-phosphate (R01529, EC 5.1.3.1). Catalysed by ribulose-phosphate 3-epimerase: rpe (NEH16_26780).
(5) From the product of step 3: D-Ribulose 5-phosphate <=> D-Ribose 5-phosphate. D-Ribose 5-phosphate <=> D-Ribulose 5-phosphate (R01056, EC 5.3.1.6). Catalysed by ribose 5-phosphate isomerase B: NEH16_21315.
(6) D-Ribose 5-phosphate + D-Xylulose 5-phosphate <=> Sedoheptulose 7-phosphate + D-Glyceraldehyde 3-phosphate. Sedoheptulose 7-phosphate + D-Glyceraldehyde 3-phosphate <=> D-Ribose 5-phosphate + D-Xylulose 5-phosphate (R01641, EC 2.2.1.1). Catalysed by transketolase: NEH16_04140.
(7) Sedoheptulose 7-phosphate + D-Glyceraldehyde 3-phosphate <=> D-Erythrose 4-phosphate + D-Fructose 6-phosphate (R08575, EC 2.2.1.2). Catalysed by transaldolase: tal (NEH16_24505).
(8) D-Erythrose 4-phosphate + D-Xylulose 5-phosphate <=> D-Fructose 6-phosphate + D-Glyceraldehyde 3-phosphate. D-Fructose 6-phosphate + D-Glyceraldehyde 3-phosphate <=> D-Erythrose 4-phosphate + D-Xylulose 5-phosphate (R01067, EC 2.2.1.1). Catalysed by transketolase: NEH16_04140.
(9) D-Fructose 6-phosphate <=> alpha-D-Glucose 6-phosphate. alpha-D-Glucose 6-phosphate <=> D-Fructose 6-phosphate (R13199, EC 5.3.1.9). Catalysed by glucose-6-phosphate isomerase: pgi (NEH16_24480).
(10) alpha-D-Glucose 6-phosphate <=> beta-D-Glucose 6-phosphate (R02739, EC 5.3.1.9). Catalysed by glucose-6-phosphate isomerase: pgi.

Valine/isoleucine biosynthesis, pyruvate => valine / 2-oxobutanoate => isoleucine (module M00019, complete in this genome)
(1) Pyruvate <=> (S)-2-Acetolactate. (S)-2-Acetolactate + CO2 <=> 2 Pyruvate (R00226, EC 2.2.1.6). Catalysed by acetolactate synthase I/II/III large subunit: NEH16_06680, NEH16_09035, NEH16_20865, NEH16_24105; acetolactate synthase I/III small subunit: ilvN (NEH16_06675), ilvN (NEH16_09030).
(2) (S)-2-Acetolactate <=> 3-Hydroxy-3-methyl-2-oxobutanoic acid (R05071, EC 1.1.1.86). Catalysed by ketol-acid reductoisomerase: ilvC (NEH16_06670), ilvC (NEH16_09025).
(3) 3-Hydroxy-3-methyl-2-oxobutanoic acid => (R)-2,3-Dihydroxy-3-methylbutanoate. (R)-2,3-Dihydroxy-3-methylbutanoate + NADP+ <=> 3-Hydroxy-3-methyl-2-oxobutanoic acid + NADPH + H+ (R04440, EC 1.1.1.86). Catalysed by ketol-acid reductoisomerase: ilvC.
Alternative to steps 2-3: (S)-2-Acetolactate => (R)-2,3-Dihydroxy-3-methylbutanoate. (R)-2,3-Dihydroxy-3-methylbutanoate + NADP+ <=> (S)-2-Acetolactate + NADPH + H+ (R04439, EC 1.1.1.86). Catalysed by ketol-acid reductoisomerase: ilvC.
(4) (R)-2,3-Dihydroxy-3-methylbutanoate <=> 3-Methyl-2-oxobutanoic acid. (R)-2,3-Dihydroxy-3-methylbutanoate <=> 3-Methyl-2-oxobutanoic acid + H2O (R04441, EC 4.2.1.9). Catalysed by dihydroxy-acid dehydratase: ilvD (NEH16_17780).
(5) 3-Methyl-2-oxobutanoic acid <=> L-Valine. L-Valine + 2-Oxoglutarate <=> 3-Methyl-2-oxobutanoic acid + L-Glutamate (R01214, EC 2.6.1.42). Catalysed by branched-chain amino acid aminotransferase: NEH16_08970, NEH16_26400.
(6) New starting compound: 2-Oxobutanoate <=> (S)-2-Aceto-2-hydroxybutanoate. Pyruvate + 2-Oxobutanoate <=> (S)-2-Aceto-2-hydroxybutanoate + CO2 (R08648, EC 2.2.1.6). Catalysed by acetolactate synthase I/II/III large subunit: NEH16_06680, NEH16_09035, NEH16_20865, NEH16_24105; acetolactate synthase I/III small subunit: ilvN.
(7) (S)-2-Aceto-2-hydroxybutanoate <=> (R)-3-Hydroxy-3-methyl-2-oxopentanoate (R05069, EC 1.1.1.86). Catalysed by ketol-acid reductoisomerase: ilvC.
(8) (R)-3-Hydroxy-3-methyl-2-oxopentanoate => (R)-2,3-Dihydroxy-3-methylpentanoate. (R)-2,3-Dihydroxy-3-methylpentanoate + NADP+ <=> (R)-3-Hydroxy-3-methyl-2-oxopentanoate + NADPH + H+ (R05068, EC 1.1.1.86). Catalysed by ketol-acid reductoisomerase: ilvC.
(9) (R)-2,3-Dihydroxy-3-methylpentanoate <=> (S)-3-Methyl-2-oxopentanoic acid. (R)-2,3-Dihydroxy-3-methylpentanoate <=> (S)-3-Methyl-2-oxopentanoic acid + H2O (R05070, EC 4.2.1.9). Catalysed by dihydroxy-acid dehydratase: ilvD.
(10) (S)-3-Methyl-2-oxopentanoic acid <=> L-Isoleucine. L-Isoleucine + 2-Oxoglutarate <=> (S)-3-Methyl-2-oxopentanoic acid + L-Glutamate (R02199, EC 2.6.1.42). Catalysed by branched-chain amino acid aminotransferase: NEH16_08970, NEH16_26400.

De novo purine biosynthesis, PRPP + glutamine => IMP (module M00048, complete in this genome)
(1) 5-Phospho-alpha-D-ribose 1-diphosphate + L-Glutamine <=> 5-Phosphoribosylamine. 5-Phosphoribosylamine + Diphosphate + L-Glutamate <=> L-Glutamine + 5-Phospho-alpha-D-ribose 1-diphosphate + H2O (R01072, EC 2.4.2.14). Catalysed by amidophosphoribosyltransferase: purF (NEH16_15070).
(2) 5-Phosphoribosylamine <=> 5'-Phosphoribosylglycinamide. ATP + 5-Phosphoribosylamine + Glycine <=> ADP + Orthophosphate + 5'-Phosphoribosylglycinamide (R04144, EC 6.3.4.13). Catalysed by phosphoribosylamine---glycine ligase: purD (NEH16_15160).
(3) 5'-Phosphoribosylglycinamide <=> 5'-Phosphoribosyl-N-formylglycinamide. 10-Formyltetrahydrofolate + 5'-Phosphoribosylglycinamide <=> Tetrahydrofolate + 5'-Phosphoribosyl-N-formylglycinamide (R04325, EC 2.1.2.2). Catalysed by phosphoribosylglycinamide formyltransferase 1: purN (NEH16_12090).
(4) 5'-Phosphoribosyl-N-formylglycinamide <=> 2-(Formamido)-N1-(5'-phosphoribosyl)acetamidine. ATP + 5'-Phosphoribosyl-N-formylglycinamide + L-Glutamine + H2O <=> ADP + Orthophosphate + 2-(Formamido)-N1-(5'-phosphoribosyl)acetamidine + L-Glutamate (R04463, EC 6.3.5.3). Catalysed by phosphoribosylformylglycinamidine synthase subunit PurS: purS (NEH16_15100); phosphoribosylformylglycinamidine synthase subunit PurQ / glutaminase: purQ (NEH16_15095); phosphoribosylformylglycinamidine synthase subunit PurL: purL (NEH16_15090).
(5) 2-(Formamido)-N1-(5'-phosphoribosyl)acetamidine <=> Aminoimidazole ribotide. ATP + 2-(Formamido)-N1-(5'-phosphoribosyl)acetamidine <=> ADP + Orthophosphate + Aminoimidazole ribotide (R04208, EC 6.3.3.1). Catalysed by phosphoribosylformylglycinamidine cyclo-ligase: purM (NEH16_15065).
(6) Aminoimidazole ribotide <=> 5-Carboxyamino-1-(5-phospho-D-ribosyl)imidazole. ATP + Aminoimidazole ribotide + HCO3- <=> ADP + Orthophosphate + 5-Carboxyamino-1-(5-phospho-D-ribosyl)imidazole (R07404, EC 6.3.4.18). Catalysed by 5-(carboxyamino)imidazole ribonucleotide synthase: NEH16_19375.
(7) 5-Carboxyamino-1-(5-phospho-D-ribosyl)imidazole <=> 1-(5-Phospho-D-ribosyl)-5-amino-4-imidazolecarboxylate (R07405, EC 5.4.99.18). Catalysed by 5-(carboxyamino)imidazole ribonucleotide mutase: purE (NEH16_19380).
(8) 1-(5-Phospho-D-ribosyl)-5-amino-4-imidazolecarboxylate <=> 1-(5'-Phosphoribosyl)-5-amino-4-(N-succinocarboxamide)-imidazole. ATP + 1-(5-Phospho-D-ribosyl)-5-amino-4-imidazolecarboxylate + L-Aspartate <=> ADP + Orthophosphate + 1-(5'-Phosphoribosyl)-5-amino-4-(N-succinocarboxamide)-imidazole (R04591, EC 6.3.2.6). Catalysed by phosphoribosylaminoimidazole-succinocarboxamide synthase: NEH16_15145.
(9) 1-(5'-Phosphoribosyl)-5-amino-4-(N-succinocarboxamide)-imidazole <=> 1-(5'-Phosphoribosyl)-5-amino-4-imidazolecarboxamide. 1-(5'-Phosphoribosyl)-5-amino-4-(N-succinocarboxamide)-imidazole <=> Fumarate + 1-(5'-Phosphoribosyl)-5-amino-4-imidazolecarboxamide (R04559, EC 4.3.2.2). Catalysed by adenylosuccinate lyase: purB (NEH16_27650).
(10) 1-(5'-Phosphoribosyl)-5-amino-4-imidazolecarboxamide <=> 1-(5'-Phosphoribosyl)-5-formamido-4-imidazolecarboxamide. 10-Formyltetrahydrofolate + 1-(5'-Phosphoribosyl)-5-amino-4-imidazolecarboxamide <=> Tetrahydrofolate + 1-(5'-Phosphoribosyl)-5-formamido-4-imidazolecarboxamide (R04560, EC 2.1.2.3). Catalysed by phosphoribosylaminoimidazolecarboxamide formyltransferase / IMP cyclohydrolase: purH (NEH16_12085).
(11) 1-(5'-Phosphoribosyl)-5-formamido-4-imidazolecarboxamide <=> IMP. IMP + H2O <=> 1-(5'-Phosphoribosyl)-5-formamido-4-imidazolecarboxamide (R01127, EC 3.5.4.10). Catalysed by phosphoribosylaminoimidazolecarboxamide formyltransferase / IMP cyclohydrolase: purH.

Glycolysis (Embden-Meyerhof pathway), glucose => pyruvate (module M00001, complete in this genome)
(1) alpha-D-Glucose <=> alpha-D-Glucose 6-phosphate. ATP + alpha-D-Glucose <=> ADP + alpha-D-Glucose 6-phosphate (R01786, EC 2.7.1.2). Catalysed by glucokinase: NEH16_04770, NEH16_14270, NEH16_23495, NEH16_28540. Alternatively: Polyphosphate + alpha-D-Glucose <=> Polyphosphate + alpha-D-Glucose 6-phosphate (R02189, EC 2.7.1.63). Catalysed by polyphosphate glucokinase: NEH16_11110.
(2) alpha-D-Glucose 6-phosphate <=> D-Fructose 6-phosphate. Reaction R13199 (pgi), as in step 9 of module M00004.
(3) D-Fructose 6-phosphate <=> D-Fructose 1,6-bisphosphate. ATP + D-Fructose 6-phosphate <=> ADP + D-Fructose 1,6-bisphosphate (R00756, EC 2.7.1.11). Catalysed by ATP-dependent phosphofructokinase / diphosphate-dependent phosphofructokinase: NEH16_09365, NEH16_27795.
(4) D-Fructose 1,6-bisphosphate <=> Glycerone phosphate + D-Glyceraldehyde 3-phosphate (R01068, EC 4.1.2.13). Catalysed by fructose-bisphosphate aldolase, class II: NEH16_14285, fbaA (NEH16_16850).
(5) Glycerone phosphate <=> D-Glyceraldehyde 3-phosphate. D-Glyceraldehyde 3-phosphate <=> Glycerone phosphate (R01015, EC 5.3.1.1). Catalysed by triosephosphate isomerase (TIM): tpiA (NEH16_24465).
(6) D-Glyceraldehyde 3-phosphate <=> 3-Phospho-D-glyceroyl phosphate. D-Glyceraldehyde 3-phosphate + Orthophosphate + NAD+ <=> 3-Phospho-D-glyceroyl phosphate + NADH + H+ (R01061, EC 1.2.1.12). Catalysed by glyceraldehyde 3-phosphate dehydrogenase (phosphorylating): NEH16_03090, gap (NEH16_24455), gap (NEH16_26210).
(7) 3-Phospho-D-glyceroyl phosphate <=> 3-Phospho-D-glycerate. ATP + 3-Phospho-D-glycerate <=> ADP + 3-Phospho-D-glyceroyl phosphate (R01512, EC 2.7.2.3). Catalysed by phosphoglycerate kinase: NEH16_24460.
(8) 3-Phospho-D-glycerate <=> 2-Phospho-D-glycerate. 2-Phospho-D-glycerate <=> 3-Phospho-D-glycerate (R01518, EC 5.4.2.11). Catalysed by 2,3-bisphosphoglycerate-dependent phosphoglycerate mutase: NEH16_14460.
(9) 2-Phospho-D-glycerate <=> Phosphoenolpyruvate. 2-Phospho-D-glycerate <=> Phosphoenolpyruvate + H2O (R00658, EC 4.2.1.11). Catalysed by enolase 1/2/3: eno (NEH16_16275), eno (NEH16_19155).
(10) Phosphoenolpyruvate <=> Pyruvate. ATP + Pyruvate <=> ADP + Phosphoenolpyruvate (R00200, EC 2.7.1.40). Catalysed by pyruvate kinase: pyk (NEH16_09380), pyk (NEH16_24155).

Histidine biosynthesis, PRPP => histidine (module M00026, complete in this genome)
(1) 5-Phospho-alpha-D-ribose 1-diphosphate <=> 1-(5-Phospho-D-ribosyl)-ATP. 1-(5-Phospho-D-ribosyl)-ATP + Diphosphate <=> ATP + 5-Phospho-alpha-D-ribose 1-diphosphate (R01071, EC 2.4.2.17). Catalysed by ATP phosphoribosyltransferase: hisG (NEH16_26865).
(2) 1-(5-Phospho-D-ribosyl)-ATP <=> Phosphoribosyl-AMP. 1-(5-Phospho-D-ribosyl)-ATP + H2O <=> Phosphoribosyl-AMP + Diphosphate (R04035, EC 3.6.1.31). Catalysed by phosphoribosyl-ATP pyrophosphohydrolase: NEH16_26860.
(3) Phosphoribosyl-AMP <=> 5-(5-Phospho-D-ribosylaminoformimino)-1-(5-phosphoribosyl)-imidazole-4-carboxamide. Phosphoribosyl-AMP + H2O <=> 5-(5-Phospho-D-ribosylaminoformimino)-1-(5-phosphoribosyl)-imidazole-4-carboxamide (R04037, EC 3.5.4.19). Catalysed by phosphoribosyl-AMP cyclohydrolase: hisI (NEH16_23920).
(4) 5-(5-Phospho-D-ribosylaminoformimino)-1-(5-phosphoribosyl)-imidazole-4-carboxamide <=> N-(5'-Phospho-D-1'-ribulosylformimino)-5-amino-1-(5''-phospho-D-ribosyl)-4-imidazolecarboxamide (R04640, EC 5.3.1.16). Catalysed by phosphoribosyl isomerase A: priA (NEH16_23880).
(5) N-(5'-Phospho-D-1'-ribulosylformimino)-5-amino-1-(5''-phospho-D-ribosyl)-4-imidazolecarboxamide <=> D-erythro-1-(Imidazol-4-yl)glycerol 3-phosphate. N-(5'-Phospho-D-1'-ribulosylformimino)-5-amino-1-(5''-phospho-D-ribosyl)-4-imidazolecarboxamide + L-Glutamine <=> D-erythro-1-(Imidazol-4-yl)glycerol 3-phosphate + 1-(5'-Phosphoribosyl)-5-amino-4-imidazolecarboxamide + L-Glutamate (R04558, EC 4.3.2.10). Catalysed by imidazole glycerol-phosphate synthase subunit HisF: hisF (NEH16_23890); imidazole glycerol-phosphate synthase subunit HisH: hisH (NEH16_23875).
(6) D-erythro-1-(Imidazol-4-yl)glycerol 3-phosphate <=> 3-(Imidazol-4-yl)-2-oxopropyl phosphate. D-erythro-1-(Imidazol-4-yl)glycerol 3-phosphate <=> 3-(Imidazol-4-yl)-2-oxopropyl phosphate + H2O (R03457, EC 4.2.1.19). Catalysed by imidazoleglycerol-phosphate dehydratase: hisB (NEH16_23865).
(7) 3-(Imidazol-4-yl)-2-oxopropyl phosphate <=> L-Histidinol phosphate. L-Histidinol phosphate + 2-Oxoglutarate <=> 3-(Imidazol-4-yl)-2-oxopropyl phosphate + L-Glutamate (R03243, EC 2.6.1.9). Catalysed by histidinol-phosphate aminotransferase: hisC (NEH16_15635), NEH16_23860, cobC (NEH16_24815).
(8) L-Histidinol phosphate <=> L-Histidinol. L-Histidinol phosphate + H2O <=> L-Histidinol + Orthophosphate (R03013, EC 3.1.3.15). Catalysed by histidinol-phosphatase (PHP family): NEH16_18305; histidinol-phosphatase: hisN (NEH16_10360).
(9) L-Histidinol <=> L-Histidinal. L-Histidinol + NAD+ <=> L-Histidinal + NADH + H+ (R03012, EC 1.1.1.23). Catalysed by histidinol dehydrogenase: hisD (NEH16_23855).
(10) L-Histidinal <=> L-Histidine. L-Histidinal + H2O + NAD+ <=> L-Histidine + NADH + H+ (R01163, EC 1.1.1.23). Catalysed by histidinol dehydrogenase: hisD.

Lysine biosynthesis, succinyl-DAP pathway, aspartate => lysine (module M00016, complete in this genome)
(1) L-Aspartate <=> 4-Phospho-L-aspartate. ATP + L-Aspartate <=> ADP + 4-Phospho-L-aspartate (R00480, EC 2.7.2.4). Catalysed by aspartate kinase: NEH16_16975.
(2) 4-Phospho-L-aspartate <=> L-Aspartate 4-semialdehyde. L-Aspartate 4-semialdehyde + Orthophosphate + NADP+ <=> 4-Phospho-L-aspartate + NADPH + H+ (R02291, EC 1.2.1.11). Catalysed by aspartate-semialdehyde dehydrogenase: NEH16_16980, NEH16_21260.
(3) L-Aspartate 4-semialdehyde <=> (2S,4S)-4-Hydroxy-2,3,4,5-tetrahydrodipicolinate. L-Aspartate 4-semialdehyde + Pyruvate <=> (2S,4S)-4-Hydroxy-2,3,4,5-tetrahydrodipicolinate + H2O (R10147, EC 4.3.3.7). Catalysed by 4-hydroxy-tetrahydrodipicolinate synthase: dapA (NEH16_08045), dapA (NEH16_24615), NEH16_24675.
(4) (2S,4S)-4-Hydroxy-2,3,4,5-tetrahydrodipicolinate <=> 2,3,4,5-Tetrahydrodipicolinate. 2,3,4,5-Tetrahydrodipicolinate + NAD+ + H2O <=> (2S,4S)-4-Hydroxy-2,3,4,5-tetrahydrodipicolinate + NADH + H+ (R04198, EC 1.17.1.8). Catalysed by 4-hydroxy-tetrahydrodipicolinate reductase: dapB (NEH16_08070). Alternatively: 2,3,4,5-Tetrahydrodipicolinate + NADP+ + H2O <=> (2S,4S)-4-Hydroxy-2,3,4,5-tetrahydrodipicolinate + NADPH + H+ (R04199, EC 1.17.1.8). Catalysed by 4-hydroxy-tetrahydrodipicolinate reductase: dapB.
(5) 2,3,4,5-Tetrahydrodipicolinate <=> N-Succinyl-2-L-amino-6-oxoheptanedioate. Succinyl-CoA + 2,3,4,5-Tetrahydrodipicolinate + H2O <=> CoA + N-Succinyl-2-L-amino-6-oxoheptanedioate (R04365, EC 2.3.1.117). Catalysed by 2,3,4,5-tetrahydropyridine-2,6-dicarboxylate N-succinyltransferase: dapD (NEH16_24610), NEH16_28035.
(6) N-Succinyl-2-L-amino-6-oxoheptanedioate <=> N-Succinyl-LL-2,6-diaminoheptanedioate. N-Succinyl-LL-2,6-diaminoheptanedioate + 2-Oxoglutarate <=> N-Succinyl-2-L-amino-6-oxoheptanedioate + L-Glutamate (R04475, EC 2.6.1.17). Catalysed by acetylornithine/N-succinyldiaminopimelate aminotransferase: NEH16_26240; N-succinyldiaminopimelate aminotransferase: NEH16_16815.
(7) N-Succinyl-LL-2,6-diaminoheptanedioate <=> LL-2,6-Diaminoheptanedioate. N-Succinyl-LL-2,6-diaminoheptanedioate + H2O <=> Succinate + LL-2,6-Diaminoheptanedioate (R02734, EC 3.5.1.18). Catalysed by succinyl-diaminopimelate desuccinylase: dapE (NEH16_10725).
(8) LL-2,6-Diaminoheptanedioate <=> meso-2,6-Diaminoheptanedioate (R02735, EC 5.1.1.7). Catalysed by diaminopimelate epimerase: dapF (NEH16_07510).
(9) meso-2,6-Diaminoheptanedioate <=> L-Lysine. meso-2,6-Diaminoheptanedioate <=> L-Lysine + CO2 (R00451, EC 4.1.1.20). Catalysed by diaminopimelate decarboxylase: NEH16_02775, lysA (NEH16_09695), NEH16_28030.

Cobalamin biosynthesis, cobyrinate a,c-diamide => cobalamin (module M00122, complete in this genome)
(1) Cob(II)yrinate a,c diamide <=> Adenosyl cobyrinate a,c diamide. 2 ATP + 2 Cob(II)yrinate a,c diamide + [Reduced NADPH---hemoprotein reductase] <=> 2 Triphosphate + 2 Adenosyl cobyrinate a,c diamide + [Oxidized NADPH---hemoprotein reductase] (R12184, EC 2.5.1.17). Catalysed by cob(I)alamin adenosyltransferase: NEH16_09565; cob(I)alamin adenosyltransferase: cobO (NEH16_24835).
(2) Adenosyl cobyrinate a,c diamide <=> Adenosyl cobyrinate hexaamide. Adenosyl cobyrinate a,c diamide + 4 L-Glutamine + 4 ATP + 4 H2O <=> Adenosyl cobyrinate hexaamide + 4 L-Glutamate + 4 Orthophosphate + 4 ADP (R05225, EC 6.3.5.10). Catalysed by adenosylcobyric acid synthase: NEH16_24845.
(3) Adenosyl cobyrinate hexaamide <=> Adenosyl cobinamide. ATP + Adenosyl cobyrinate hexaamide + (R)-1-Aminopropan-2-ol <=> ADP + Orthophosphate + Adenosyl cobinamide (R07302, EC 6.3.1.10). Catalysed by adenosylcobinamide-phosphate synthase: NEH16_24850.
(4) Adenosyl cobinamide <=> Adenosyl cobinamide phosphate. Adenosyl cobinamide + ATP <=> Adenosyl cobinamide phosphate + ADP (R05221, EC 2.7.1.156). Catalysed by adenosylcobinamide kinase / adenosylcobinamide-phosphate guanylyltransferase: NEH16_23250. Alternatively: Adenosyl cobinamide + GTP <=> Adenosyl cobinamide phosphate + GDP (R06558, EC 2.7.1.156). Catalysed by adenosylcobinamide kinase / adenosylcobinamide-phosphate guanylyltransferase: NEH16_23250.
Alternative to steps 3-4: Adenosyl cobyrinate hexaamide <=> Adenosyl cobinamide phosphate. Adenosyl cobyrinate hexaamide + D-1-Aminopropan-2-ol O-phosphate + ATP <=> Adenosyl cobinamide phosphate + ADP + Orthophosphate (R06529, EC 6.3.1.10). Catalysed by adenosylcobinamide-phosphate synthase: NEH16_24850.
(5) Adenosyl cobinamide phosphate <=> Adenosine-GDP-cobinamide. Adenosyl cobinamide phosphate + GTP <=> Adenosine-GDP-cobinamide + Diphosphate (R05222, EC 2.7.7.62). Catalysed by adenosylcobinamide kinase / adenosylcobinamide-phosphate guanylyltransferase: NEH16_23250.
(6) New starting compound: Dimethylbenzimidazole <=> N1-(5-Phospho-alpha-D-ribosyl)-5,6-dimethylbenzimidazole. Nicotinate D-ribonucleotide + Dimethylbenzimidazole <=> Nicotinate + N1-(5-Phospho-alpha-D-ribosyl)-5,6-dimethylbenzimidazole + H+ (R04148, EC 2.4.2.21). Catalysed by nicotinate-nucleotide--dimethylbenzimidazole phosphoribosyltransferase: NEH16_23245.
(7) N1-(5-Phospho-alpha-D-ribosyl)-5,6-dimethylbenzimidazole <=> alpha-Ribazole. N1-(5-Phospho-alpha-D-ribosyl)-5,6-dimethylbenzimidazole + H2O <=> alpha-Ribazole + Orthophosphate (R04594, EC 3.1.3.73). Catalysed by ribonuclease H / adenosylcobalamin/alpha-ribazole phosphatase: NEH16_22635.
(8) Adenosine-GDP-cobinamide + alpha-Ribazole <=> Cobamide coenzyme. Cobamide coenzyme + GMP <=> Adenosine-GDP-cobinamide + alpha-Ribazole (R05223, EC 2.7.8.26). Catalysed by adenosylcobinamide-GDP ribazoletransferase: NEH16_23230.

Gluconeogenesis, oxaloacetate => fructose-6P (module M00003, complete in this genome)
(1) Oxaloacetate <=> Phosphoenolpyruvate. GTP + Oxaloacetate <=> GDP + Phosphoenolpyruvate + CO2 (R00431, EC 4.1.1.32). Catalysed by phosphoenolpyruvate carboxykinase (GTP): NEH16_11485. Alternatively: ITP + Oxaloacetate <=> IDP + Phosphoenolpyruvate + CO2 (R00726, EC 4.1.1.32). Catalysed by phosphoenolpyruvate carboxykinase (GTP): NEH16_11485.
(2) Phosphoenolpyruvate <=> 2-Phospho-D-glycerate. Reaction R00658 (eno), as in step 9 of module M00001.
(3) 2-Phospho-D-glycerate <=> 3-Phospho-D-glycerate. Reaction R01518 (NEH16_14460), as in step 8 of module M00001.
(4) 3-Phospho-D-glycerate <=> 3-Phospho-D-glyceroyl phosphate. Reaction R01512 (NEH16_24460), as in step 7 of module M00001.
(5) 3-Phospho-D-glyceroyl phosphate <=> D-Glyceraldehyde 3-phosphate. Reaction R01061 (NEH16_03090, gap), as in step 6 of module M00001.
(6) D-Glyceraldehyde 3-phosphate <=> Glycerone phosphate. Reaction R01015 (tpiA), as in step 5 of module M00001.
(7) Glycerone phosphate + D-Glyceraldehyde 3-phosphate <=> D-Fructose 1,6-bisphosphate. Reaction R01068 (NEH16_14285, fbaA), as in step 4 of module M00001.
(8) D-Fructose 1,6-bisphosphate <=> D-Fructose 6-phosphate. D-Fructose 1,6-bisphosphate + H2O <=> D-Fructose 6-phosphate + Orthophosphate (R00762, EC 3.1.3.11). Catalysed by fructose-1,6-bisphosphatase II: glpX (NEH16_11145).

Type II polyketide backbone biosynthesis, acyl-CoA + malonyl-CoA => polyketide (module M00778, complete in this genome)
(1) Malonyl-CoA <=> 3,5,7,9,11,13,15-Heptaoxo-hexadecanoyl-[acp]. 8 Malonyl-CoA + Acyl-carrier protein <=> 3,5,7,9,11,13,15-Heptaoxo-hexadecanoyl-[acp] + 8 CO2 + 8 CoA (R09258, EC 2.3.1.-). Catalysed by minimal PKS ketosynthase (KS/KS alpha): NEH16_32495; minimal PKS chain-length factor (CLF/KS beta): NEH16_30130, NEH16_32490; minimal PKS acyl carrier protein: NEH16_30125, NEH16_32485.
(2) 3,5,7,9,11,13,15-Heptaoxo-hexadecanoyl-[acp] <=> 7,9,12-Octaketide intermediate 1 (R09259). Catalysed by minimal PKS ketosynthase (KS/KS alpha): NEH16_32495; minimal PKS chain-length factor (CLF/KS beta): NEH16_30130, NEH16_32490; minimal PKS acyl carrier protein: NEH16_30125, NEH16_32485.
(3) 7,9,12-Octaketide intermediate 1 <=> 7,9,12-Octaketide intermediate 2. 7,9,12-Octaketide intermediate 1 + NADPH + H+ <=> 7,9,12-Octaketide intermediate 2 + NADP+ (R09262, EC 1.1.1.-). Catalysed by ketoreductase: fabG (NEH16_30120), NEH16_32460.
(4) 7,9,12-Octaketide intermediate 2 <=> 7,9,12-Octaketide intermediate 3. Reaction R09265. No gene is listed for this step.
(5) 7,9,12-Octaketide intermediate 3 <=> Octaketide bicyclic intermediate. 7,9,12-Octaketide intermediate 3 <=> Octaketide bicyclic intermediate + H2O (R09305, EC 4.-.-.-). Catalysed by cyclase: NEH16_32480.
(6) From the substrate of step 1: Malonamoyl-[acyl-carrier protein] + Malonyl-CoA <=> 18-Carbamoyl-3,5,7,9,11,13,15,17-octaoxooctadecanoyl-[acp]. Malonamoyl-[acyl-carrier protein] + 8 Malonyl-CoA <=> 18-Carbamoyl-3,5,7,9,11,13,15,17-octaoxooctadecanoyl-[acp] + 8 CO2 + 8 CoA (R11516, EC 2.3.1.260). Catalysed by minimal PKS ketosynthase (KS/KS alpha): NEH16_32495; minimal PKS chain-length factor (CLF/KS beta): NEH16_30130, NEH16_32490; minimal PKS acyl carrier protein: NEH16_30125, NEH16_32485.
(7) 18-Carbamoyl-3,5,7,9,11,13,15,17-octaoxooctadecanoyl-[acp] <=> C-9 Reduced nonaketamide. 18-Carbamoyl-3,5,7,9,11,13,15,17-octaoxooctadecanoyl-[acp] + NADPH + H+ <=> C-9 Reduced nonaketamide + NADP+ (R06642, EC 1.1.1.-). Catalysed by ketoreductase: fabG, NEH16_32460.
(8) C-9 Reduced nonaketamide <=> Nonaketamide monocyclic intermediate. Reaction R09187. No gene is listed for this step.
(9) Nonaketamide monocyclic intermediate <=> Nonaketamide tricyclic intermediate. Reaction R09188. No gene is listed for this step.
(10) From the substrate of step 6: Malonyl-CoA <=> 3,5,7,9,11,13,15,17,19-Nonaoxo-eicosanoyl-[acp]. 10 Malonyl-CoA + Acyl-carrier protein <=> 3,5,7,9,11,13,15,17,19-Nonaoxo-eicosanoyl-[acp] + 10 CO2 + 10 CoA (R06643, EC 2.3.1.235, 2.3.1.-). Catalysed by minimal PKS ketosynthase (KS/KS alpha): NEH16_32495; minimal PKS chain-length factor (CLF/KS beta): NEH16_30130, NEH16_32490; minimal PKS acyl carrier protein: NEH16_30125, NEH16_32485.
(11) 3,5,7,9,11,13,15,17,19-Nonaoxo-eicosanoyl-[acp] <=> 7,9,12-Decaketide intermediate 1. Reaction R09260. No gene is listed for this step.
